Organism: Homo sapiens
Category: Metabolic

Steps
1. NADH + Dihydroxyacetone phosphate + Hydrogen Ion => NAD + Glycerol 3-phosphate; catalyst: Glycerol-3-phosphate dehydrogenase [NAD(+)], cytoplasmic (GPD1)
2. Octanoyl-CoA + Glycerol 3-phosphate => Coenzyme A + LPA(8:0/0:0); catalyst: Glycerol-3-phosphate acyltransferase 1, mitochondrial (GPAM)
3. LPA(8:0/0:0) + Isohexadecanoyl-CoA => Coenzyme A + PA(8:0/i-16:0); catalyst: 1-acyl-sn-glycerol-3-phosphate acyltransferase alpha (AGPAT1)
4. Water + PA(8:0/i-16:0) => DG(8:0/i-16:0/0:0) + Phosphate; catalyst: Phosphatidate phosphatase LPIN1 (LPIN1)
5. DG(8:0/i-16:0/0:0) + Decanoyl-CoA => TG(8:0/i-16:0/10:0) + Coenzyme A; catalyst: Diacylglycerol O-acyltransferase 1 (DGAT1)

Linked pathways
Glycolysis via Dihydroxyacetone phosphate

Proteins
Glycerol-3-phosphate acyltransferase 1, mitochondrial (GPAM, Q9HCL2); Glycerol-3-phosphate dehydrogenase [NAD(+)], cytoplasmic (GPD1, P21695); 1-acyl-sn-glycerol-3-phosphate acyltransferase alpha (AGPAT1, Q99943); Diacylglycerol O-acyltransferase 1 (DGAT1, O75907); Phosphatidate phosphatase LPIN1 (LPIN1, Q14693)

Metabolites
Coenzyme A; DG(8:0/i-16:0/0:0); Decanoyl-CoA; Dihydroxyacetone phosphate; Glycerol 3-phosphate; Hydrogen Ion; Isohexadecanoyl-CoA; LPA(8:0/0:0); NAD; NADH; Octanoyl-CoA; PA(8:0/i-16:0); Phosphate; TG(8:0/i-16:0/10:0); Water

Summary
A triglyceride (TG, triacylglycerol, TAG, or triacylglyceride) is an ester derived from glycerol and three fatty acids. Triglycerides are the main constituents of body fat in humans and other animals, as well as vegetable fat. They are also present in the blood to enable the bidirectional transference of adipose fat and blood glucose from the liver, and are a major component of human skin oils. (Wikipedia) De novo biosynthesis of triglycerides is also known as the phosphatidic acid pathway, and it is mainly associated with the liver and adipose tissue. All membrane-localized enzymes are coloured dark green in the image. First, dihydroxyacetone phosphate (or glycerone phosphate) from glycolysis is used by the cytosolic enzyme glycerol-3-phosphate dehydrogenase [NAD(+)] to synthesize sn-glycerol 3-phosphate. Second, the mitochondrial outer membrane enzyme glycerol-3-phosphate acyltransferase esterifies an acyl-group to the sn-1 position of sn-glycerol 3-phosphate to form 1-acyl-sn-glycerol 3-phosphate (lysophosphatidic acid or LPA). The next three steps are localized to the endoplasmic reticulum membrane. The enzyme 1-acyl-sn-glycerol-3-phosphate acyltransferase converts LPA into phosphatidic acid (1,2-diacyl-sn-glycerol 3-phosphate) by esterifying an acyl-group to the sn-2 position of the glycerol backbone. Next, magnesium-dependent phosphatidate phosphatase catalyzes the conversion of phosphatidic acid into diacylglycerol. Last, the enzyme diacylglycerol O-acyltransferase synthesizes triacylglycerol from diacylglycerol and a fatty acyl-CoA.

References
PMID 18238778, PMID 21873652, PMID 16214399, PMID 8944226, PMID 24549054, PMID 7772607, PMID 14702039, PMID 17974005

Pathway: De Novo Triacylglycerol Biosynthesis TG(8:0/i-16:0/10:0) (SMP0037633, PW038536)